EMBL GEMs Hydrogenovibrio halophilus DSM 12350: Methylglyoxal Metabolism
Organism: Hydrogenovibrio halophilus DSM 12350
4 reactions and 5 genes.
The model file names no subsystems; reactions are grouped by the subsystem or pathway that their identifiers have in BiGG, VMH, KEGG or MetaCyc, so a group may be only a fragment of its pathway.

- Dihydroxyacetone phosphate -> Methylglyoxal + Phosphate in the cytosol. Methylglyoxal synthase (EC 4.2.3.3), spontaneous (no gene).
- H+ + Methylglyoxal + Nicotinamide adenine dinucleotide phosphate - reduced -> Acetol + Nicotinamide adenine dinucleotide phosphate in the cytosol. Aldose reductase (methylglyoxal) (EC 1.1.1.-), encoded by WP_024851553.1.
- Reduced glutathione + Methylglyoxal -> (R)-S-Lactoylglutathione in the cytosol. Lactoylglutathione lyase (EC 4.4.1.5), encoded by WP_024851169.1 or WP_024851546.1.
- H2O + (R)-S-Lactoylglutathione -> Reduced glutathione + H+ + D-Lactate in the cytosol. Hydroxyacylglutathione hydrolase (EC 3.1.2.6), encoded by WP_024850900.1 or WP_024850906.1.

Genes: WP_024851553.1, WP_024850900.1, WP_024850906.1, WP_024851169.1, WP_024851546.1